One subsystem of . (ModelSEED/MicrobiomeNotebooks), a genome-scale metabolic model of Agathobacter rectalis ATCC 33656: 4 reactions and 2 genes.
The model file names no subsystems; reactions are grouped by the subsystem or pathway that their identifiers have in BiGG, VMH, KEGG or MetaCyc, so a group may be only a fragment of its pathway.

1. (S)-3-Hydroxybutanoyl-CoA:NAD+ oxidoreductase, EC 1.1.1.211, 1.1.1.35
   NAD + (S)-3-Hydroxybutyryl-CoA <=> NADH + H+ + Acetoacetyl-CoA  (cytosol)
   Genes: PDNKFB_07130

2. Acetyl-CoA:acetyl-CoA C-acetyltransferase, EC 2.3.1.9
   2 Acetyl-CoA <=> CoA + Acetoacetyl-CoA  (cytosol)
   Genes: PDNKFB_08460 or PDNKFB_08460

3. (S)-3-Hydroxybutanoyl-CoA hydro-lyase, EC 4.2.1.-, 4.2.1.17, 4.2.1.55
   (S)-3-Hydroxybutyryl-CoA => H2O + Crotonyl-CoA  (cytosol)
   Genes: PDNKFB_07130

4. Glutarate:CoA ligase (ADP-forming), EC 6.2.1.6
   ATP + CoA + H+ + Glutarate => Glutaryl-CoA + ADP + Phosphate  (cytosol)

Subsystem: Fatty Acid Degradation